One subsystem of AGORA2 Campylobacter jejuni subsp jejuni ICDCCJ07001, a genome-scale metabolic model of Campylobacter jejuni subsp jejuni ICDCCJ07001, version 2.01: 3 reactions and 2 genes.

- Dimethylallyl diphosphate + Isopentenyl diphosphate => Geranyl diphosphate + Diphosphate in the cytosol. Dimethylallyltranstransferase (EC 2.5.1.1), encoded by unknown genes and ICDCCJ07001_RS08225.
- Geranyl diphosphate + Isopentenyl diphosphate => Farnesyl diphosphate + Diphosphate in the cytosol. Geranyltranstransferase (EC 2.5.1.10), encoded by unknown genes and ICDCCJ07001_RS08225.
- Farnesyl diphosphate + Isopentenyl diphosphate => Diphosphate + trans,trans,cis-Geranylgeranyl diphosphate in the cytosol. Farnesyltranstransferase (Trans, Trans, Cis-Geranylgeranyl Diphosphate-Generating) (EC 2.5.1.-), encoded by ICDCCJ07001_RS04230.

Genes: ICDCCJ07001_RS08225, ICDCCJ07001_RS04230

Subsystem: Cholesterol metabolism